2702.526 (emmamglass/bacterialvaginosis_interactions): Lysine biosynthesis
Organism: Gardnerella vaginalis
4 reactions and 7 genes.
The model file names no subsystems; reactions are grouped by the subsystem or pathway that their identifiers have in BiGG, VMH, KEGG or MetaCyc, so a group may be only a fragment of its pathway.
The model names genes by KEGG entries, such as pfr:PFREUD_15550. These are probably homologs, not this organism's own genes.

- meso-2,6-Diaminopimelate + UDP-N-acetylmuramoyl-L-alanyl-D-glutamate + ATP → UDP-N-acetylmuramoyl-L-alanyl-D-gamma-glutamyl-meso-2-6-diaminopimelate + ADP + Phosphate + H+ in the cytosol. Udp-N-Acetylmuramoyl-L-Alanyl-D-Glutamate:(L)-Meso-2,6-Diaminoheptanedioate Gamma-Ligase (Adp-Forming) (EC 6.3.2.13), encoded by pfr:PFREUD_15550 or blo:BL1356 or mfi:DSM1535_2423.
- ATP + Ala-Ala + UDP-N-acetylmuramoyl-L-alanyl-D-gamma-glutamyl-meso-2-6-diaminopimelate ⇌ ADP + Phosphate + H+ + UDP-N-acetylmuramoyl-L-alanyl-D-glutamyl-6-carboxy-L-lysyl-D-alanyl- D-alanine in the cytosol. UDP-N-acetylmuramoyl-L-alanyl-D-glutamyl-meso-2,6-diaminopimeloyl-D-alanyl-D-alanine synthetase (EC 6.3.2.10, 6.3.2.15), encoded by gva:HMPREF0424_1105 or slac:SKTS_14590.
- N-acetyl-LL-2,6-diaminopimelate + 2-Oxoglutarate ⇌ L-2-Acetamido-6-oxopimelate + L-Glutamate in the cytosol. Acetyl-L,L-diaminopimelate aminotransferase (EC 2.6.1.-), encoded by ppy:PPE_03297.
- N-Succinyl-L-2,6-diaminopimelate + H2O ⇌ LL-2,6-Diaminopimelate + Succinate in the cytosol. N-Succinyl-LL-2,6-diaminoheptanedioate amidohydrolase (EC 3.5.1.18), encoded by sgo:SGO_0459.